Degradation of aromatic compounds - Pseudotamlana carrageenivorans
KEGG pathway taj01220
Organism: Pseudotamlana carrageenivorans (Prokaryotes > Bacteria > Bacteroidota > Pseudotamlana)
Projected from a reference pathway through KEGG orthologs, so not all of it need apply to this organism.
Class: Pathway map

Reactions
* 2-Hydroxymuconate semialdehyde => 2-Hydroxymuconate. 2-Hydroxymuconate semialdehyde + NAD+ + H2O <=> 2-Hydroxymuconate + NADH + H+ (R02762, EC 1.2.1.85). Catalysed by aminomuconate-semialdehyde/2-hydroxymuconate-6-semialdehyde dehydrogenase: C1A40_02560.
* 2-Hydroxy-5-methyl-cis,cis-muconic semialdehyde => 2-Hydroxy-5-methyl-cis,cis-muconate. 2-Hydroxy-5-methyl-cis,cis-muconic semialdehyde + NAD+ + H2O <=> 2-Hydroxy-5-methyl-cis,cis-muconate + NADH + H+ (R05353, EC 1.2.1.85). Catalysed by aminomuconate-semialdehyde/2-hydroxymuconate-6-semialdehyde dehydrogenase: C1A40_02560.
* trans-Cinnamate => cis-3-(3-Carboxyethenyl)-3,5-cyclohexadiene-1,2-diol. trans-Cinnamate + Oxygen + NADH + H+ <=> cis-3-(3-Carboxyethenyl)-3,5-cyclohexadiene-1,2-diol + NAD+ (R06783, EC 1.14.12.19). Catalysed by 3-phenylpropionate/trans-cinnamate dioxygenase ferredoxin reductase component: C1A40_12580.
* 2-Hydroxy-6-ketononatrienedioate => 2-Hydroxy-2,4-pentadienoate. 2-Hydroxy-6-ketononatrienedioate + H2O <=> 2-Hydroxy-2,4-pentadienoate + Fumarate (R06789, EC 3.7.1.14). Catalysed by 2-hydroxy-6-oxonona-2,4-dienedioate hydrolase: C1A40_10935.
* Succinate + 2-Hydroxy-2,4-pentadienoate => 2-Hydroxy-6-oxonona-2,4-diene-1,9-dioate. 2-Hydroxy-2,4-pentadienoate + Succinate <=> 2-Hydroxy-6-oxonona-2,4-diene-1,9-dioate + H2O (R02603, EC 3.7.1.14). Catalysed by 2-hydroxy-6-oxonona-2,4-dienedioate hydrolase: C1A40_10935.
* Phenylpropanoate => cis-3-(Carboxy-ethyl)-3,5-cyclo-hexadiene-1,2-diol. Phenylpropanoate + Oxygen + NADH + H+ <=> cis-3-(Carboxy-ethyl)-3,5-cyclo-hexadiene-1,2-diol + NAD+ (R06782, EC 1.14.12.19). Catalysed by 3-phenylpropionate/trans-cinnamate dioxygenase ferredoxin reductase component: C1A40_12580.
